One subsystem of ModelinRefCondition_csn_c (bgoli/cbmpy-dev), a genome-scale metabolic model of an organism or community that the file does not name: 3 reactions.
The model file names no subsystems; reactions are grouped by the subsystem or pathway that their identifiers have in BiGG, VMH, KEGG or MetaCyc, so a group may be only a fragment of its pathway.

- H+ + Malonyl-[acyl-carrier protein] + Acetyl-ACP => CO2 + Acetoacetyl-ACP + acyl carrier protein in the cytosol. beta-ketoacyl-ACP synthase (EC 2.3.1.-, 2.3.1.179, 2.3.1.180), no gene assigned.
- acyl carrier protein + Malonyl-CoA <=> Malonyl-[acyl-carrier protein] + CoA in the cytosol. Malonyl-CoA-ACP transacylase (EC 2.3.1.-, 2.3.1.0, 2.3.1.39), no gene assigned.
- H+ + Malonyl-[acyl-carrier protein] + Acetyl-CoA => CO2 + Acetoacetyl-ACP + CoA in the cytosol. beta-ketoacyl-ACP synthase (2) (EC 2.3.1.180), no gene assigned.

Subsystem: Membrane Lipid Metabolism